One subsystem of AGORA2 Enterococcus faecium E0333, a genome-scale metabolic model of Enterococcus faecium E0333, version 2.01: 18 reactions and 20 genes.

1. acetaldehyde dehydrogenase (acetylating), EC 1.2.1.10
   Acetaldehyde + CoA + NAD+ <-> Acetyl-CoA + H+ + NADH  (cytosol)
   Genes: OGG_RS15240
   MetaNetX MNXR353

2. Acetyl-CoA:carbon-dioxide ligase (ADP-forming), EC 6.4.1.2
   Acetyl-CoA + Carboxybiotin-carboxyl-carrier protein -> Holocarboxylase (biotin covalent bound to Lys residue of apoC) + Malonyl-CoA  (cytosol)
   Genes: OGG_RS13935 and OGG_RS13940
   MetaNetX MNXR48676

3. Pyruvate-flavodoxin oxidoreductase (EC 1.2.7.-), EC 1.2.7.1
   Acetyl-CoA + CO2 + Reduced ferredoxin <-> CoA + Oxidized ferredoxin + H+ + Pyruvate  (cytosol)
   Genes: OGG_RS08930
   MetaNetX MNXR84837

4. D-Lactate Dehydrogenase, EC 1.1.1.28
   D-lactate + NAD+ <-> H+ + NADH + Pyruvate  (cytosol)
   Genes: OGG_RS11425 or OGG_RS06870
   Rhea 16372; KEGG R00704; MetaNetX MNXR101037

5. pyruvate formate lyase, EC 2.3.1.54
   CoA + Pyruvate -> Acetyl-CoA + Formate  (cytosol)
   Genes: OGG_RS06705 or OGG_RS06710
   MetaNetX MNXR4175

6. phosphotransacetylase, EC 2.3.1.8
   Acetyl-CoA + phosphate <-> Acetyl phosphate + CoA  (cytosol)
   Genes: OGG_RS12505
   MetaNetX MNXR4502

7. acetate kinase, EC 2.7.2.1
   Acetate + ATP <-> Acetyl phosphate + ADP  (cytosol)
   Genes: OGG_RS17450
   MetaNetX MNXR390

8. pyruvate oxidase, EC 1.2.3.3
   H+ + O2 + phosphate + Pyruvate -> Acetyl phosphate + CO2 + Hydrogen peroxide  (cytosol)
   Genes: OGG_RS14340
   MetaNetX MNXR4372

9. alcohol dehydrogenase (glycerol), EC 1.1.1.1
   D-Glyceraldehyde + H+ + NADH <-> Glycerol + NAD+  (cytosol)
   Genes: OGG_RS15240 or OGG_RS16645
   MetaNetX MNXR68334

10. Dihydroxyacetone phosphotransferase, EC 2.7.1.121
   glycerone + Phosphoenolpyruvate -> Dihydroxyacetone phosphate + Pyruvate  (cytosol)
   Genes: OGG_RS15940 or OGG_RS15940 or OGG_RS15950 or OGG_RS15945
   MetaNetX MNXR1539

11. Methylglyoxal Synthase, EC 4.2.3.3
   Dihydroxyacetone phosphate -> methylglyoxal + phosphate  (cytosol)
   Genes: OGG_RS16515
   Rhea 17940; KEGG R01016; MetaNetX MNXR101551

12. Lactoylglutathione Lyase, EC 4.4.1.5
   Reduced glutathione + methylglyoxal -> (R)-S-lactoylglutathionate(1-)  (cytosol)
   Genes: OGG_RS10635
   Rhea 19072; KEGG R02530; MetaNetX MNXR100355

13. Hydroxyacylglutathione Hydrolase, EC 3.1.2.6
   H2O + (R)-S-lactoylglutathionate(1-) -> Reduced glutathione + H+ + D-lactate  (cytosol)
   Genes: OGG_RS07225
   Rhea 25248; KEGG R01736; MetaNetX MNXR100353

14. D-Lactate dehydrogenase irreversible, EC 1.1.2.4, 1.1.2.5
   2 Ferricytochrome c + D-lactate -> 2 Ferrocytochrome C + 2 H+ + Pyruvate  (cytosol)
   Genes: OGG_RS11425 or OGG_RS06870
   MetaNetX MNXR68632

15. D-lactate dehydrogenase, EC 1.1.2.4
   D-lactate + Ubiquinone-8 -> Pyruvate + Ubiquinol-8  (cytosol)
   Genes: OGG_RS11425 or OGG_RS06870
   MetaNetX MNXR69308

16. L-Lactate dehydrogenase, irreversible
   2 Ferricytochrome c + L-lactate -> 2 Ferrocytochrome C + 2 H+ + Pyruvate  (cytosol)
   Genes: OGG_RS18245 or OGG_RS07820

17. L-Lactate dehydrogenase (ubiquinone), EC 1.1.2.3
   L-lactate + Ubiquinone-8 -> Pyruvate + Ubiquinol-8  (cytosol)
   Genes: OGG_RS18245 or OGG_RS07820
   MetaNetX MNXR55668

18. L-Lactate dehydrogenase (menaquinone), EC 1.1.2.3
   L-lactate + Menaquinone 8 -> Menaquinol 8 + Pyruvate  (cytosol)
   Genes: OGG_RS18245 or OGG_RS07820
   MetaNetX MNXR69304

Subsystem: Pyruvate metabolism